One subsystem of AGORA2 Staphylococcus aureus M1010, a genome-scale metabolic model of Staphylococcus aureus M1010, version 2.01: 5 reactions and 4 genes.

- ATP + H+ + Propionate → Propinol adenylate + Diphosphate in the cytosol. Propanoate:CoA ligase (AMP-forming) irreversible, encoded by U53_RS10130.
- Propinol adenylate + CoA ⇌ AMP + H+ + Propanoyl-CoA in the cytosol. Propinol Adenylate:Coa Ligase (AMP-Forming) Ec:6.2.1.17 Ec:6.2.1.1, encoded by U53_RS10130. MetaNetX MNXR5630.
- ATP + D-glycerate → 3-Phospho-D-glycerate + ADP + H+ in the cytosol. ATP:(R)-Glycerate 3-Phosphotransferase Ec:2.7.1.31, encoded by U53_RS05155 or U53_RS13640. MetaNetX MNXR2756.
- Isocitrate + NADP+ ⇌ oxalatosuccinate(3-) + H+ + NADPH in the cytosol. Isocitrate:NADP+ Oxidoreductase (Decarboxylating) Ec:1.1.1.42, encoded by U53_RS09940. KEGG R01899; MetaNetX MNXR105340.
- oxalatosuccinate(3-) + H+ → 2-Oxoglutarate + CO2 in the cytosol. Oxalosuccinate:NADP+ Oxidoreductase (Decarboxylating) Ec:1.1.1.42, encoded by U53_RS09940. KEGG R00268; MetaNetX MNXR105305.

Subsystem: Unassigned